Purine catabolism in Enterobacteriaceae bacterium 9_2_54FAA
Subsystem of AGORA 1.03 Enterobacteriaceae bacterium 9_2_54FAA, a genome-scale metabolic model of Enterobacteriaceae bacterium 9_2_54FAA. It holds 15 reactions and 19 genes.

reaction | equation | compartment | EC | gene rule | PMID
5AIZCDC: 5aizc decarboxylase | 5-amino-1-(5-phospho-D-ribosyl)imidazole-4-carboxylate + proton -> 5-amino-1-(5-phospho-D-ribosyl)imidazole + carbon dioxide | cytosol | - | 469613.3.peg.266 and 469613.3.peg.267 | -
ADA: Adenosine Deaminase | Adenosine + Water + proton -> Inosine + Ammonium | cytosol | 3.5.4.4 | 469613.3.peg.2195 or 469613.3.peg.3432 | -
PUNP5: Purine-Nucleoside Phosphorylase (Inosine) | Inosine + hydrogenphosphate <-> Hypoxanthine + alpha-D-Ribose 1-phosphate | cytosol | 2.4.2.1, 2.4.2.15 | 469613.3.peg.2008 or 469613.3.peg.3103 or 469613.3.peg.387 | -
PUNP6: Purine-Nucleoside Phosphorylase (Deoxyinosine) | Deoxyinosine + hydrogenphosphate <-> 2-Deoxy-D-ribose 1-phosphate + Hypoxanthine | cytosol | 2.4.2.1, 2.4.2.4 | 469613.3.peg.2008 or 469613.3.peg.3103 or 469613.3.peg.387 | -
PUNP2: Purine-Nucleoside Phosphorylase (Deoxyadenosine) | 2-deoxyadenosine + hydrogenphosphate <-> 2-Deoxy-D-ribose 1-phosphate + Adenine | cytosol | 2.4.2.1 | 469613.3.peg.2008 or 469613.3.peg.3103 or 469613.3.peg.387 | -
PUNP4: Purine-Nucleoside Phosphorylase (Deoxyguanosine) | Deoxyguanosine + hydrogenphosphate <-> 2-Deoxy-D-ribose 1-phosphate + Guanine | cytosol | 2.4.2.1, 2.4.2.4 | 469613.3.peg.2008 or 469613.3.peg.3103 or 469613.3.peg.387 | -
GUAD: Guanine Deaminase | Guanine + Water + proton -> Ammonium + Xanthine | cytosol | 3.5.4.3 | 469613.3.peg.3607 or 469613.3.peg.702 | -
XPPTr: Xanthine phosphoribosyltransferase, reversible | Diphosphate + Xanthosine 5-phosphate <-> 5-Phospho-alpha-D-ribose 1-diphosphate + Xanthine | cytosol | - | 469613.3.peg.1497 or 469613.3.peg.16 | -
r0502: Xanthine:NAD+ Oxidoreductase | Water + Nicotinamide adenine dinucleotide + Xanthine -> proton + Nicotinamide adenine dinucleotide - reduced + Urate | cytosol | - | (469613.3.peg.1721 and 469613.3.peg.1722 and 469613.3.peg.1723) or (469613.3.peg.1722 and 469613.3.peg.695 and 469613.3.peg.696) | -
PUNP3: Purine-Nucleoside Phosphorylase (Guanosine) | Guanosine + hydrogenphosphate <-> Guanine + alpha-D-Ribose 1-phosphate | cytosol | 2.4.2.1, 2.4.2.15 | 469613.3.peg.2008 or 469613.3.peg.3103 or 469613.3.peg.387 | -
ADNUC: adenosine hydrolase | Adenosine + Water -> Adenine + D-ribose | cytosol | 3.2.2.1, 3.2.2.7, 3.2.2.8 | 469613.3.peg.342 and 469613.3.peg.343 | -
ALLTNRS: R06605 (unclear reaction, KEGG) | 5-Hydroxy-2-oxo-4-ureido-2,5-dihydro-1H-imidazole-5-carboxylate + proton -> (R)-Allantoin + carbon dioxide | cytosol | - | - | -
ALLTNS: 2-oxo-4-hydroxy-4-carboxy-5-ureidoimidazoline decarboxylase | 5-Hydroxy-2-oxo-4-ureido-2,5-dihydro-1H-imidazole-5-carboxylate + proton -> Allantoin + carbon dioxide | cytosol | - | - | -
RE3352C | 5-Hydroxyisourate + Water <-> Allantoin + carbon dioxide | cytosol | - | - | -
NTD11: 5-Nucleotidase (IMP) | Water + IMP -> Inosine + hydrogenphosphate | cytosol | 3.1.3.5, 3.1.3.99 | 469613.3.peg.1224 | -

Genes: 469613.3.peg.266, 469613.3.peg.267, 469613.3.peg.2195, 469613.3.peg.3432, 469613.3.peg.342, 469613.3.peg.343, 469613.3.peg.3607, 469613.3.peg.702, 469613.3.peg.1224, 469613.3.peg.2008, 469613.3.peg.3103, 469613.3.peg.387, 469613.3.peg.1497, 469613.3.peg.16, 469613.3.peg.1721, 469613.3.peg.1722, 469613.3.peg.1723, 469613.3.peg.695, 469613.3.peg.696